One subsystem of bin72.mdl (vicru93/Community-scale-metabolic-modelling-in-AD), a genome-scale metabolic model of an organism or community that the file does not name: 34 reactions and 14 genes.
The model file names no subsystems; reactions are grouped by the subsystem or pathway that their identifiers have in BiGG, VMH, KEGG or MetaCyc, so a group may be only a fragment of its pathway.

- H+ + Myristoyl-ACP + 1-tetradecanoyl-sn-glycerol 3-phosphate -> ACP + 1,2-ditetradecanoyl-sn-glycerol 3-phosphate in the cytosol. 1-tetradecanoyl-sn-glycerol 3-phosphate O-acyltransferase (n-C14:0) (EC 2.3.1.51), encoded by bin72.fa_assembly.RAST.CDS.1487 and bin72.fa_assembly.RAST.CDS.1487_mRNA.
- CTP + 1,2-ditetradecanoyl-sn-glycerol 3-phosphate -> PPi + H+ + CDP-1,2-ditetradecanoylglycerol in the cytosol. CDP-diacylglycerol synthetase (n-C14:0) (EC 2.7.7.41), encoded by bin72.fa_assembly.RAST.CDS.1482 and bin72.fa_assembly.RAST.CDS.1482_mRNA.
- L-Serine + CDP-1,2-ditetradecanoylglycerol -> CMP + 2 H+ + phosphatidylserine ditetradecanoyl in the cytosol. Phosphatidylserine syntase (n-C14:0) (EC 2.7.8.8), encoded by bin72.fa_assembly.RAST.CDS.1374 and bin72.fa_assembly.RAST.CDS.1374_mRNA.
- 2 H+ + phosphatidylserine ditetradecanoyl -> CO2 + phosphatidylethanolamine ditetradecanoyl in the cytosol. Phosphatidylserine decarboxylase (n-C14:0) (EC 4.1.1.65), encoded by bin72.fa_assembly.RAST.CDS.1375_mRNA and bin72.fa_assembly.RAST.CDS.1375.
- CTP + 1,2-ditetradec-7-enoyl-sn-glycerol 3-phosphate -> PPi + H+ + CDP-1,2-ditetradec-7-enoylglycerol in the cytosol. CDP-diacylglycerol synthetase (n-C14:1) (EC 2.7.7.41), encoded by bin72.fa_assembly.RAST.CDS.1482 and bin72.fa_assembly.RAST.CDS.1482_mRNA.
- L-Serine + CDP-1,2-ditetradec-7-enoylglycerol -> CMP + 2 H+ + phosphatidylserine ditetradec-7-enoyl in the cytosol. Phosphatidylserine syntase (n-C14:1) (EC 2.7.8.8), encoded by bin72.fa_assembly.RAST.CDS.1374 and bin72.fa_assembly.RAST.CDS.1374_mRNA.
- 2 H+ + phosphatidylserine ditetradec-7-enoyl -> CO2 + phosphatidylethanolamine ditetradec-7-enoyl in the cytosol. Phosphatidylserine decarboxylase (n-C14:1) (EC 4.1.1.65), encoded by bin72.fa_assembly.RAST.CDS.1375_mRNA and bin72.fa_assembly.RAST.CDS.1375.
- H2O + Glycerophosphoglycerol -> H+ + Glycerol-3-phosphate + Glycerol in the cytosol. Glycerophosphodiester phosphodiesterase (Glycerophosphoglycerol) (EC 3.1.4.46), encoded by bin72.fa_assembly.RAST.CDS.1490_mRNA and bin72.fa_assembly.RAST.CDS.1490.
- NADP + Glycerol-3-phosphate <-> NADPH + H+ + Glycerone-phosphate in the cytosol. sn-Glycerol-3-phosphate:NADP+ 2-oxidoreductase (EC 1.1.1.94), encoded by bin72.fa_assembly.RAST.CDS.285 and bin72.fa_assembly.RAST.CDS.285_mRNA.
- NAD + Glycerol-3-phosphate <-> NADH + H+ + Glycerone-phosphate in the cytosol. sn-Glycerol-3-phosphate:NAD+ 2-oxidoreductase (EC 1.1.1.8, 1.1.1.94), encoded by bin72.fa_assembly.RAST.CDS.285 and bin72.fa_assembly.RAST.CDS.285_mRNA.
- Glycerol-3-phosphate + Dodecanoyl-ACP -> ACP + 1-dodecanoyl-sn-glycerol 3-phosphate in the cytosol. glycerol-3-phosphate acyltransferase (C12:0) (EC 2.3.1.15), encoded by bin72.fa_assembly.RAST.CDS.367_mRNA and bin72.fa_assembly.RAST.CDS.367.
- H2O + Glycerophosphoserine <-> L-Serine + H+ + Glycerol-3-phosphate in the cytosol. Glycerophosphodiester phosphodiesterase (Glycerophosphoserine) (EC 3.1.4.46), encoded by bin72.fa_assembly.RAST.CDS.1490_mRNA and bin72.fa_assembly.RAST.CDS.1490.
- L-Serine + CDP-1,2-dihexadec-9-enoylglycerol -> CMP + 2 H+ + phosphatidylserine dihexadec-9-enoyl in the cytosol. Phosphatidylserine syntase (n-C16:1) (EC 2.7.8.8), encoded by bin72.fa_assembly.RAST.CDS.1374 and bin72.fa_assembly.RAST.CDS.1374_mRNA.
- 2 H+ + phosphatidylserine dihexadec-9-enoyl -> CO2 + phosphatidylethanolamine dihexadec-9enoyl in the cytosol. Phosphatidylserine decarboxylase (n-C16:1) (EC 4.1.1.65), encoded by bin72.fa_assembly.RAST.CDS.1375_mRNA and bin72.fa_assembly.RAST.CDS.1375.
- L-Serine + CDP-1,2-dioctadecanoylglycerol -> CMP + 2 H+ + phosphatidylserine dioctadecanoyl in the cytosol. Phosphatidylserine syntase (n-C18:0) (EC 2.7.8.8), encoded by bin72.fa_assembly.RAST.CDS.1374 and bin72.fa_assembly.RAST.CDS.1374_mRNA.
- 2 H+ + phosphatidylserine dioctadecanoyl -> CO2 + phosphatidylethanolamine dioctadecanoyl in the cytosol. Phosphatidylserine decarboxylase (n-C18:0) (EC 4.1.1.65), encoded by bin72.fa_assembly.RAST.CDS.1375_mRNA and bin72.fa_assembly.RAST.CDS.1375.
- L-Serine + CDP-1,2-didodecanoylglycerol -> CMP + 2 H+ + phosphatidylserine didodecanoyl in the cytosol. Phosphatidylserine syntase (n-C12:0) (EC 2.7.8.8), encoded by bin72.fa_assembly.RAST.CDS.1374 and bin72.fa_assembly.RAST.CDS.1374_mRNA.
- 2 H+ + phosphatidylserine didodecanoyl -> CO2 + phosphatidylethanolamine didodecanoyl in the cytosol. Phosphatidylserine decarboxylase (n-C12:0) (EC 4.1.1.65), encoded by bin72.fa_assembly.RAST.CDS.1375_mRNA and bin72.fa_assembly.RAST.CDS.1375.
- L-Serine + CDP-1,2-dioctadec-11-enoylglycerol -> CMP + 2 H+ + phosphatidylserine dioctadec-11-enoyl in the cytosol. Phosphatidylserine syntase (n-C18:1) (EC 2.7.8.8), encoded by bin72.fa_assembly.RAST.CDS.1374 and bin72.fa_assembly.RAST.CDS.1374_mRNA.
- 2 H+ + phosphatidylserine dioctadec-11-enoyl -> CO2 + phosphatidylethanolamine dioctadec-11-enoyl in the cytosol. Phosphatidylserine decarboxylase (n-C18:1) (EC 4.1.1.65), encoded by bin72.fa_assembly.RAST.CDS.1375_mRNA and bin72.fa_assembly.RAST.CDS.1375.
- L-Serine + CDP-1,2-dihexadecanoylglycerol -> CMP + 2 H+ + phosphatidylserine dihexadecanoyl in the cytosol. Phosphatidylserine syntase (n-C16:0) (EC 2.7.8.8), encoded by bin72.fa_assembly.RAST.CDS.1374 and bin72.fa_assembly.RAST.CDS.1374_mRNA.
- 2 H+ + phosphatidylserine dihexadecanoyl -> CO2 + phosphatidylethanolamine dihexadecanoyl in the cytosol. Phosphatidylserine decarboxylase (n-C16:0) (EC 4.1.1.65), encoded by bin72.fa_assembly.RAST.CDS.1375_mRNA and bin72.fa_assembly.RAST.CDS.1375.
- 2 H+ + Glycerol-3-phosphate + Tetradecenoyl-ACP -> ACP + 1-tetradec-7-enoyl-sn-glycerol 3-phosphate in the cytosol. glycerol-3-phosphate acyltransferase (C14:1) (EC 2.3.1.15), encoded by bin72.fa_assembly.RAST.CDS.367_mRNA and bin72.fa_assembly.RAST.CDS.367.
- 2 H+ + Glycerol-3-phosphate + Palmitoyl-ACP -> ACP + 1-hexadecanoyl-sn-glycerol 3-phosphate in the cytosol. glycerol-3-phosphate acyltransferase (C16:0) (EC 2.3.1.15), encoded by bin72.fa_assembly.RAST.CDS.367_mRNA and bin72.fa_assembly.RAST.CDS.367.
- Glycerol-3-phosphate + CDP-1,2-dioctadecanoylglycerol -> CMP + Phosphatidylglycerophosphate dioctadecanoyl in the cytosol. Phosphatidylglycerol synthase (n-C18:0) (EC 2.7.8.5), no gene assigned.
- Phosphatidylglycerophosphate dioctadecanoyl + H2O -> Phosphate + H+ + Phosphatidylglycerol dioctadecanoyl in the cytosol. phosphatidylglycerol phosphate phosphatase (n-C18:0) (EC 3.1.3.27), no gene assigned.
- H2O + Glycerophosphocholine -> H+ + Glycerol-3-phosphate + Choline in the cytosol. sn-Glycero-3-phosphocholine glycerophosphohydrolase (EC 3.1.4.46, 3.1.4.2), encoded by bin72.fa_assembly.RAST.CDS.1490_mRNA and bin72.fa_assembly.RAST.CDS.1490.
- CTP + 1,2-dioctadecanoyl-sn-glycerol 3-phosphate -> PPi + H+ + CDP-1,2-dioctadecanoylglycerol in the cytosol. CDP-diacylglycerol synthetase (n-C18:0) (EC 2.7.7.41), encoded by bin72.fa_assembly.RAST.CDS.1482 and bin72.fa_assembly.RAST.CDS.1482_mRNA.
- CTP + 1,2-didodecanoyl-sn-glycerol 3-phosphate -> PPi + H+ + CDP-1,2-didodecanoylglycerol in the cytosol. CDP-diacylglycerol synthetase (n-C12:0) (EC 2.7.7.41), encoded by bin72.fa_assembly.RAST.CDS.1482 and bin72.fa_assembly.RAST.CDS.1482_mRNA.
- CTP + 1,2-dihexadec-9-enoyl-sn-glycerol 3-phosphate -> PPi + H+ + CDP-1,2-dihexadec-9-enoylglycerol in the cytosol. CDP-diacylglycerol synthetase (n-C16:1) (EC 2.7.7.41), encoded by bin72.fa_assembly.RAST.CDS.1482 and bin72.fa_assembly.RAST.CDS.1482_mRNA.
- H+ + Octadecenoyl-ACP + 1-octadec-11-enoyl-sn-glycerol 3-phosphate -> ACP + 1,2-dioctadec-11-enoyl-sn-glycerol 3-phosphate in the cytosol. 1-octadec-7-enoyl-sn-glycerol 3-phosphate O-acyltransferase (n-C18:1) (EC 2.3.1.51), encoded by bin72.fa_assembly.RAST.CDS.1487 and bin72.fa_assembly.RAST.CDS.1487_mRNA.
- CTP + 1,2-dioctadec-11-enoyl-sn-glycerol 3-phosphate -> PPi + H+ + CDP-1,2-dioctadec-11-enoylglycerol in the cytosol. CDP-diacylglycerol synthetase (n-C18:1) (EC 2.7.7.41), encoded by bin72.fa_assembly.RAST.CDS.1482 and bin72.fa_assembly.RAST.CDS.1482_mRNA.
- H2O + Glycerophosphoethanolamine -> H+ + Glycerol-3-phosphate + Aminoethanol in the cytosol. sn-Glycero-3-phosphoethanolamine glycerophosphohydrolase (EC 3.1.4.46, 3.1.4.2), encoded by bin72.fa_assembly.RAST.CDS.1490_mRNA and bin72.fa_assembly.RAST.CDS.1490.
- CTP + 1,2-dihexadecanoyl-sn-glycerol 3-phosphate -> PPi + H+ + CDP-1,2-dihexadecanoylglycerol in the cytosol. CDP-diacylglycerol synthetase (n-C16:0) (EC 2.7.7.41), encoded by bin72.fa_assembly.RAST.CDS.1482 and bin72.fa_assembly.RAST.CDS.1482_mRNA.

Genes: bin72.fa_assembly.RAST.CDS.1487, bin72.fa_assembly.RAST.CDS.1487_mRNA, bin72.fa_assembly.RAST.CDS.1482, bin72.fa_assembly.RAST.CDS.1482_mRNA, bin72.fa_assembly.RAST.CDS.1374, bin72.fa_assembly.RAST.CDS.1374_mRNA, bin72.fa_assembly.RAST.CDS.1490_mRNA, bin72.fa_assembly.RAST.CDS.1490, bin72.fa_assembly.RAST.CDS.1375_mRNA, bin72.fa_assembly.RAST.CDS.1375, bin72.fa_assembly.RAST.CDS.285, bin72.fa_assembly.RAST.CDS.285_mRNA, bin72.fa_assembly.RAST.CDS.367_mRNA, bin72.fa_assembly.RAST.CDS.367

Subsystem: Glycerophospholipid metabolism